AGORA2 Campylobacter jejuni subsp jejuni CF93 6: Alanine and aspartate metabolism
Organism: Campylobacter jejuni subsp jejuni CF93 6
9 reactions and 16 genes.

1. Alanine Racemase (ALAR), EC 5.1.1.1
   L-alanine <-> D-alanine  (cytosol)
   Genes: (WP_002852617.1 or CJJCF936_RS02745) or WP_002851706.1

2. D-alanine--D-alanine ligase (EC 6.3.2.4) (ALAALA)
   2 D-alanine + ATP -> ADP + D-Alanyl-D-alanine + H+ + phosphate  (cytosol)

3. N-Acetyl-L-Aspartate Amidohydrolase (NACASPAH), EC 3.5.1.15
   N-acetyl-L-aspartate(2-) + H2O -> Acetate + L-aspartate  (cytosol)
   Genes: CJJCF936_RS05285

4. Argininosuccinate Synthase (ARGSS), EC 6.3.4.5
   L-aspartate + ATP + L-citrulline -> AMP + N(omega)-(L-Arginino)succinate + H+ + Diphosphate  (cytosol)
   Genes: WP_002852200.1 or CJJCF936_RS04155

5. Argininosuccinate Lyase (ARGSL), EC 4.3.2.1
   N(omega)-(L-Arginino)succinate <-> L-arginine + Fumarate  (cytosol)
   Genes: CJJCF936_RS00290 or WP_002853257.1

6. L Aspartate ammonia ligase ADP forming (ASPNH4L)
   L-aspartate + ATP + Ammonium <-> ADP + L-asparagine + H+ + phosphate  (cytosol)
   Genes: WP_002858689.1

7. L-Asparagine Amidohydrolase / Cyanoamino Acid Metabolism / Nitrogen Metabolism Ec:3.5.1.1 Ec:3.5.1.38 (r0127)
   L-asparagine + H2O -> L-aspartate + Ammonium  (cytosol)
   Genes: CJJCF936_RS00685 or WP_002853115.1

8. L-aspartase (ASPT), EC 4.3.1.1
   L-aspartate -> Fumarate + Ammonium  (cytosol)
   Genes: CJJCF936_RS05445 or WP_002851742.1

9. Aspartate Transaminase (ASPTA), EC 2.6.1.1
   2-Oxoglutarate + L-aspartate <-> L-glutamate + Oxaloacetate  (cytosol)
   Genes: CJJCF936_RS02065 or CJJCF936_RS05140 or WP_002852601.1

Genes: WP_002852617.1, CJJCF936_RS02745, WP_002851706.1, CJJCF936_RS00290, WP_002853257.1, WP_002852200.1, CJJCF936_RS04155, WP_002858689.1, CJJCF936_RS05445, WP_002851742.1, CJJCF936_RS02065, CJJCF936_RS05140, WP_002852601.1, CJJCF936_RS05285, CJJCF936_RS00685, WP_002853115.1